Pathway: Metabolic pathways - Sulfuriferula plumbiphila (part 7 of 7)
KEGG pathway splb01100
Organism: Sulfuriferula plumbiphila (Prokaryotes > Bacteria > Betaproteobacteria > Sulfuriferula)
Derived from the reference map by orthology, which does not show that the pathway is active here.

Further reactions
- O-Acetyl-L-serine <=> S-Sulfo-L-cysteine. O-Acetyl-L-serine + Thiosulfate <=> S-Sulfo-L-cysteine + Acetate (R03132, EC 2.5.1.144). Catalysed by S-sulfo-L-cysteine synthase (O-acetyl-L-serine-dependent): cysM (SFPGR_20040).
- Tyramine <=> 4-Hydroxyphenylacetaldehyde. Tyramine + H2O + Oxygen <=> 4-Hydroxyphenylacetaldehyde + Ammonia + Hydrogen peroxide (R02382, EC 1.4.3.4). Catalysed by monoamine oxidase: SFPGR_21500.
- Reduced FMN <=> Dimethylbenzimidazole. Reduced FMN + Oxygen <=> Dimethylbenzimidazole + D-Erythrose 4-phosphate + H2O (R09083, EC 1.13.11.79). Catalysed by 5,6-dimethylbenzimidazole synthase: SFPGR_26500.
- Reduced FMN <=> Prenylated FMNH2. Dimethylallyl phosphate + Reduced FMN <=> Prenylated FMNH2 + Orthophosphate (R11225, EC 2.5.1.129). Catalysed by flavin prenyltransferase: ubiX.
- S-(Hydroxymethyl)glutathione <=> S-Formylglutathione. S-(Hydroxymethyl)glutathione + NAD+ <=> S-Formylglutathione + NADH + H+ (R06983, EC 1.1.1.284). Catalysed by S-(hydroxymethyl)glutathione dehydrogenase / alcohol dehydrogenase: adhI.
- S-Formylglutathione <=> Formate. S-Formylglutathione + H2O <=> Formate + Glutathione (R00527, EC 3.1.2.12). Catalysed by S-formylglutathione hydrolase: fghA (SFPGR_10200).
- 5,6,7,8-Tetrahydromethanopterin + Formaldehyde <=> 5,10-Methylenetetrahydromethanopterin. 5,6,7,8-Tetrahydromethanopterin + Formaldehyde <=> 5,10-Methylenetetrahydromethanopterin + H2O (R08058, EC 4.2.1.147). Catalysed by 5,6,7,8-tetrahydromethanopterin hydro-lyase: SFPGR_25950.
- Molybdoenzyme molybdenum cofactor <=> Guanylyl molybdenum cofactor. Molybdoenzyme molybdenum cofactor + GTP <=> Guanylyl molybdenum cofactor + Diphosphate (R11581, EC 2.7.7.77). Catalysed by molybdenum cofactor guanylyltransferase: mobA (SFPGR_34180).
- Dopamine <=> 3,4-Dihydroxyphenylacetaldehyde. Dopamine + H2O + Oxygen <=> 3,4-Dihydroxyphenylacetaldehyde + Ammonia + Hydrogen peroxide (R04300, EC 1.4.3.4). Catalysed by monoamine oxidase: SFPGR_21500.
- 3-Methoxytyramine <=> 3-Methoxy-4-hydroxyphenylacetaldehyde. 3-Methoxytyramine + H2O + Oxygen <=> 3-Methoxy-4-hydroxyphenylacetaldehyde + Hydrogen peroxide + Ammonia (R04890, EC 1.4.3.4). Catalysed by monoamine oxidase: SFPGR_21500.
- Propanoate <=> Propanoyl-CoA. ATP + Propanoate + CoA <=> AMP + Diphosphate + Propanoyl-CoA (R00925, EC 6.2.1.1). Catalysed by acetyl-CoA synthetase: acsA.
- D-Tagatose 6-phosphate <=> D-Tagatose 1,6-bisphosphate. D-Tagatose 6-phosphate + ATP <=> D-Tagatose 1,6-bisphosphate + ADP (R03236, EC 2.7.1.11). Catalysed by ATP-dependent phosphofructokinase / diphosphate-dependent phosphofructokinase: pfp.
- myo-Inositol 4-phosphate <=> myo-Inositol. myo-Inositol 4-phosphate + H2O <=> myo-Inositol + Orthophosphate (R01186, EC 3.1.3.25). Catalysed by myo-inositol-1(or 4)-monophosphatase: suhB, SFPGR_33210.
- L-Noradrenaline <=> 3,4-Dihydroxymandelaldehyde. L-Noradrenaline + H2O + Oxygen <=> 3,4-Dihydroxymandelaldehyde + Ammonia + Hydrogen peroxide (R02532, EC 1.4.3.4). Catalysed by monoamine oxidase: SFPGR_21500.
- 3,4-Dihydroxymandelaldehyde <=> L-Adrenaline. L-Adrenaline + H2O + Oxygen <=> 3,4-Dihydroxymandelaldehyde + Methylamine + Hydrogen peroxide (R02919, EC 1.4.3.4). Catalysed by monoamine oxidase: SFPGR_21500.
- L-Metanephrine <=> 3-Methoxy-4-hydroxyphenylglycolaldehyde. L-Metanephrine + H2O + Oxygen <=> 3-Methoxy-4-hydroxyphenylglycolaldehyde + Hydrogen peroxide + Methylamine (R04894, EC 1.4.3.4). Catalysed by monoamine oxidase: SFPGR_21500.
- 3,4-Dihydroxymandelaldehyde <=> 3,4-Dihydroxyphenylethyleneglycol. 3,4-Dihydroxyphenylethyleneglycol + NAD+ <=> 3,4-Dihydroxymandelaldehyde + NADH + H+ (R04880, EC 1.1.1.1). Catalysed by S-(hydroxymethyl)glutathione dehydrogenase / alcohol dehydrogenase: adhI.
- L-Normetanephrine <=> 3-Methoxy-4-hydroxyphenylglycolaldehyde. L-Normetanephrine + H2O + Oxygen <=> 3-Methoxy-4-hydroxyphenylglycolaldehyde + Ammonia + Hydrogen peroxide (R04893, EC 1.4.3.4). Catalysed by monoamine oxidase: SFPGR_21500.
- Creatinine <=> Creatine. Creatinine + H2O <=> Creatine (R01884, EC 3.5.2.10). Catalysed by creatinine amidohydrolase: SFPGR_15890.
- sn-Glycerol 3-phosphate <=> Glycerone phosphate. sn-Glycerol 3-phosphate + NAD+ <=> Glycerone phosphate + NADH + H+ (R00842, EC 1.1.1.94). Catalysed by glycerol-3-phosphate dehydrogenase (NAD(P)+): gpsA (SFPGR_30180).
- sn-Glycerol 3-phosphate <=> Glycerone phosphate. sn-Glycerol 3-phosphate + NADP+ <=> Glycerone phosphate + NADPH + H+ (R00844, EC 1.1.1.94). Catalysed by glycerol-3-phosphate dehydrogenase (NAD(P)+): gpsA.
- sn-Glycerol 3-phosphate <=> Glycerone phosphate. sn-Glycerol 3-phosphate + FAD <=> Glycerone phosphate + FADH2 (R00848, EC 1.1.5.3). Catalysed by glycerol-3-phosphate dehydrogenase subunit C: SFPGR_08310.
- sn-Glycerol 3-phosphate <=> 1-Acyl-sn-glycerol 3-phosphate. Acyl phosphate + sn-Glycerol 3-phosphate <=> 1-Acyl-sn-glycerol 3-phosphate + Orthophosphate (R12241, EC 2.3.1.275). Catalysed by acyl phosphate:glycerol-3-phosphate acyltransferase: plsY (SFPGR_06570).
- 1,2-Diacyl-sn-glycerol <=> Phosphatidate. ATP + 1,2-Diacyl-sn-glycerol <=> ADP + Phosphatidate (R02240, EC 2.7.1.107). Catalysed by diacylglycerol kinase (ATP): dgkA (SFPGR_01680).
- [Glycine cleavage system H]-N6-octanoyl-L-lysine <=> Dihydrolipoylprotein (R12691). Catalysed by lipoyl synthase: SFPGR_29380; lipoyl synthase: SFPGR_29340.
- CDP-diacylglycerol <=> Phosphatidylglycerophosphate. CDP-diacylglycerol + sn-Glycerol 3-phosphate <=> CMP + Phosphatidylglycerophosphate (R01801, EC 2.7.8.5). Catalysed by CDP-diacylglycerol---glycerol-3-phosphate 3-phosphatidyltransferase: pgsA (SFPGR_24880).
- Phosphatidylglycerophosphate <=> Phosphatidylglycerol. Phosphatidylglycerophosphate + H2O <=> Phosphatidylglycerol + Orthophosphate (R02029, EC 3.1.3.27). Catalysed by phosphatidylglycerophosphatase A: pgpA (SFPGR_07960).
- CDP-diacylglycerol + Phosphatidylglycerol <=> Cardiolipin. Phosphatidylglycerol + CDP-diacylglycerol <=> Cardiolipin + CMP (R02030, EC 2.7.8.41). Catalysed by cardiolipin synthase (CMP-forming): SFPGR_27260.
- Cardiolipin <=> Phosphatidylglycerol. 2 Phosphatidylglycerol <=> Cardiolipin + Glycerol (R07390, EC 2.7.8.-). Catalysed by cardiolipin synthase A/B: clsB (SFPGR_07560).
- D-Glucose 6-phosphate <=> D-Glucose. ATP + D-Glucose <=> ADP + D-Glucose 6-phosphate (R00299, EC 2.7.1.2). Catalysed by glucokinase: glk, SFPGR_28340.
- D-Glucose 6-phosphate <=> D-Fructose 6-phosphate (R00771, EC 5.3.1.9). Catalysed by glucose-6-phosphate isomerase: pgi.
- Cys-Gly <=> Glycine + L-Cysteine. Cys-Gly + H2O <=> L-Cysteine + Glycine (R00899, EC 3.4.11.1). Catalysed by leucyl aminopeptidase: SFPGR_15390, pepA (SFPGR_29250).
- Glutathione <=> R-S-Glutathione. RX + Glutathione <=> Halide + R-S-Glutathione (R03522, EC 2.5.1.18). Catalysed by glutathione S-transferase: SFPGR_17530, SFPGR_21490, SFPGR_32420.
- R-S-Cysteinylglycine <=> S-Substituted L-cysteine. R-S-Cysteinylglycine + H2O <=> S-Substituted L-cysteine + Glycine (R04951, EC 3.4.11.1). Catalysed by leucyl aminopeptidase: SFPGR_15390, pepA.
- Glutathione disulfide <=> Glutathione. 2 Glutathione + NADP+ <=> Glutathione disulfide + NADPH + H+ (R00115, EC 1.8.1.7). Catalysed by glutathione reductase (NADPH): SFPGR_13000, gor (SFPGR_16860).
- Glutathione disulfide <=> Glutathione. 2 Glutathione + ROOH <=> Glutathione disulfide + H2O + ROH (R12578, EC 1.11.1.27). Catalysed by glutathione-dependent peroxiredoxin: SFPGR_16850.
- Nitroalkane <=> Nitrite. Ethylnitronate + Oxygen + Reduced FMN <=> Acetaldehyde + Nitrite + FMN + H2O (R00025, EC 1.13.12.16). Catalysed by nitronate monooxygenase: SFPGR_19910.
- L-Asparagine <=> L-Aspartate. ATP + L-Aspartate + L-Glutamine + H2O <=> AMP + Diphosphate + L-Asparagine + L-Glutamate (R00578, EC 6.3.5.4). Catalysed by asparagine synthase (glutamine-hydrolysing): SFPGR_02430, asnB (SFPGR_02490), SFPGR_10960.
- ITP <=> IMP. ITP + H2O <=> IMP + Diphosphate (R00720, EC 3.6.1.66). Catalysed by XTP/dITP diphosphohydrolase: SFPGR_05940.
- ITP <=> IDP. ATP + IDP <=> ADP + ITP (R00722, EC 2.7.4.6). Catalysed by nucleoside-diphosphate kinase: ndk.
- Ethanol <=> Acetaldehyde. Ethanol + NADP+ <=> Acetaldehyde + NADPH + H+ (R00746, EC 1.1.1.2). Catalysed by alcohol/geraniol dehydrogenase (NADP+): yjgB (SFPGR_30260); alcohol dehydrogenase (NADP+): SFPGR_13700.
- Ethanol <=> Acetaldehyde. Ethanol + NAD+ <=> Acetaldehyde + NADH + H+ (R00754, EC 1.1.1.1). Catalysed by S-(hydroxymethyl)glutathione dehydrogenase / alcohol dehydrogenase: adhI.
- Sucrose 6'-phosphate <=> UDP-glucose. UDP-glucose + D-Fructose 6-phosphate <=> UDP + Sucrose 6'-phosphate (R00766, EC 2.4.1.14). Catalysed by sucrose-phosphate synthase: sps (SFPGR_05670).
- Acyl-[acyl-carrier protein] <=> trans-2,3-Dehydroacyl-[acyl-carrier protein]. Acyl-[acyl-carrier protein] + NADP+ <=> trans-2,3-Dehydroacyl-[acyl-carrier protein] + NADPH + H+ (R01404, EC 1.3.1.10). Catalysed by enoyl-[acyl-carrier protein] reductase I: fabI.
- Cob(I)alamin <=> Cobamide coenzyme. ATP + Cob(I)alamin <=> Triphosphate + Cobamide coenzyme (R01492, EC 2.5.1.17). Catalysed by cob(I)alamin adenosyltransferase: SFPGR_14730; cob(I)alamin adenosyltransferase: cobO.
- Deoxycytidine <=> dCMP. dCMP + H2O <=> Deoxycytidine + Orthophosphate (R01664, EC 3.1.3.5). Catalysed by 5'/3'-nucleotidase: surE.
- (R)-S-Lactoylglutathione <=> (R)-Lactate. (R)-S-Lactoylglutathione + H2O <=> Glutathione + (R)-Lactate (R01736, EC 3.1.2.6). Catalysed by hydroxyacylglutathione hydrolase: SFPGR_07840, gloB (SFPGR_19780), SFPGR_29680.
- O-Acetyl-L-homoserine <=> L-Homoserine. Acetyl-CoA + L-Homoserine <=> CoA + O-Acetyl-L-homoserine (R01776, EC 2.3.1.31). Catalysed by homoserine O-acetyltransferase/O-succinyltransferase: metX.
- N-Methylhistamine <=> Methylimidazole acetaldehyde. N-Methylhistamine + H2O + Oxygen <=> Methylimidazole acetaldehyde + Ammonia + Hydrogen peroxide (R04674, EC 1.4.3.4). Catalysed by monoamine oxidase: SFPGR_21500.
- Nicotinamide-beta-riboside <=> Nicotinamide D-ribonucleotide. Nicotinamide D-ribonucleotide + H2O <=> Nicotinamide-beta-riboside + Orthophosphate (R02323, EC 3.1.3.5). Catalysed by 5'/3'-nucleotidase: surE.
- Nicotinamide D-ribonucleotide <=> NAD+. ATP + Nicotinamide D-ribonucleotide <=> Diphosphate + NAD+ (R00137, EC 2.7.7.18). Catalysed by nicotinate-nucleotide adenylyltransferase: nadD.
- Nicotinamide D-ribonucleotide <=> Nicotinate D-ribonucleotide. Nicotinamide D-ribonucleotide + H2O <=> Nicotinate D-ribonucleotide + Ammonia (R02322, EC 3.5.1.42). Catalysed by nicotinamide-nucleotide amidase: SFPGR_07950.
- Deoxyuridine <=> dUMP. dUMP + H2O <=> Deoxyuridine + Orthophosphate (R02102, EC 3.1.3.5). Catalysed by 5'/3'-nucleotidase: surE.
- (R)-S-Lactoylglutathione <=> Methylglyoxal. (R)-S-Lactoylglutathione <=> Glutathione + Methylglyoxal (R02530, EC 4.4.1.5). Catalysed by lactoylglutathione lyase: gloA (SFPGR_03110).
- beta-D-Fructose 6-phosphate <=> alpha-D-Glucose 6-phosphate. alpha-D-Glucose 6-phosphate <=> beta-D-Fructose 6-phosphate (R02740, EC 5.3.1.9). Catalysed by glucose-6-phosphate isomerase: pgi.
- 3-Oxoacyl-[acyl-carrier protein] <=> (3R)-3-Hydroxyacyl-[acyl-carrier protein]. (3R)-3-Hydroxyacyl-[acyl-carrier protein] + NADP+ <=> 3-Oxoacyl-[acyl-carrier protein] + NADPH + H+ (R02767, EC 1.1.1.100). Catalysed by 3-oxoacyl-[acyl-carrier protein] reductase: SFPGR_11730, SFPGR_15910, fabG_1, fabG_2.
- (3R)-3-Hydroxyacyl-[acyl-carrier protein] <=> trans-2,3-Dehydroacyl-[acyl-carrier protein]. (3R)-3-Hydroxyacyl-[acyl-carrier protein] <=> trans-2,3-Dehydroacyl-[acyl-carrier protein] + H2O (R10208, EC 4.2.1.59). Catalysed by 3-hydroxyacyl-[acyl-carrier-protein] dehydratase: SFPGR_18060, fabZ.
- UDP-N-acetylmuramoyl-L-alanine <=> UDP-N-acetylmuramoyl-L-alanyl-D-glutamate. ATP + UDP-N-acetylmuramoyl-L-alanine + D-Glutamate <=> ADP + Orthophosphate + UDP-N-acetylmuramoyl-L-alanyl-D-glutamate (R02783, EC 6.3.2.9). Catalysed by UDP-N-acetylmuramoylalanine--D-glutamate ligase: murD (SFPGR_31980).
- UDP-N-acetylmuramoyl-L-alanyl-gamma-D-glutamyl-L-lysine <=> UDPMurNAc(oyl-L-Ala-D-gamma-Glu-L-Lys-D-Ala-D-Ala). ATP + UDP-N-acetylmuramoyl-L-alanyl-gamma-D-glutamyl-L-lysine + D-Alanyl-D-alanine <=> ADP + Orthophosphate + UDPMurNAc(oyl-L-Ala-D-gamma-Glu-L-Lys-D-Ala-D-Ala) (R04573, EC 6.3.2.10). Catalysed by UDP-N-acetylmuramoyl-tripeptide--D-alanyl-D-alanine ligase: murF.
- UDPMurNAc(oyl-L-Ala-D-gamma-Glu-L-Lys-D-Ala-D-Ala) <=> MurAc(oyl-L-Ala-D-gamma-Glu-L-Lys-D-Ala-D-Ala)-diphospho-undecaprenol. UDPMurNAc(oyl-L-Ala-D-gamma-Glu-L-Lys-D-Ala-D-Ala) + di-trans,poly-cis-Undecaprenyl phosphate <=> UMP + MurAc(oyl-L-Ala-D-gamma-Glu-L-Lys-D-Ala-D-Ala)-diphospho-undecaprenol (R05629, EC 2.7.8.13). Catalysed by phospho-N-acetylmuramoyl-pentapeptide-transferase: mraY.
- MurAc(oyl-L-Ala-D-gamma-Glu-L-Lys-D-Ala-D-Ala)-diphospho-undecaprenol <=> Undecaprenyl-diphospho-N-acetylmuramoyl-(N-acetylglucosamine)-L-alanyl-gamma-D-glutamyl-L-lysyl-D-alanyl-D-alanine. MurAc(oyl-L-Ala-D-gamma-Glu-L-Lys-D-Ala-D-Ala)-diphospho-undecaprenol + UDP-N-acetyl-alpha-D-glucosamine <=> Undecaprenyl-diphospho-N-acetylmuramoyl-(N-acetylglucosamine)-L-alanyl-gamma-D-glutamyl-L-lysyl-D-alanyl-D-alanine + UDP (R05662, EC 2.4.1.227). Catalysed by UDP-N-acetylglucosamine--N-acetylmuramyl-(pentapeptide) pyrophosphoryl-undecaprenol N-acetylglucosamine transferase: murG.
- XTP <=> Xanthosine 5'-phosphate. XTP + H2O <=> Xanthosine 5'-phosphate + Diphosphate (R02720, EC 3.6.1.66). Catalysed by XTP/dITP diphosphohydrolase: SFPGR_05940.
- 5-Hydroxyindoleacetaldehyde <=> Serotonin. Serotonin + H2O + Oxygen <=> 5-Hydroxyindoleacetaldehyde + Ammonia + Hydrogen peroxide (R02908, EC 1.4.3.4). Catalysed by monoamine oxidase: SFPGR_21500.
- Pantetheine <=> Pantetheine 4'-phosphate. ATP + Pantetheine <=> ADP + Pantetheine 4'-phosphate (R02971, EC 2.7.1.33). Catalysed by type III pantothenate kinase: SFPGR_06080.
- UDP-N-acetylmuramoyl-L-alanine <=> UDP-N-acetylmuramate. ATP + UDP-N-acetylmuramate + L-Alanine <=> ADP + Orthophosphate + UDP-N-acetylmuramoyl-L-alanine (R03193, EC 6.3.2.8). Catalysed by UDP-N-acetylmuramate--alanine ligase: murC (SFPGR_31950).
- 3'-AMP <=> Adenosine. 3'-AMP + H2O <=> Adenosine + Orthophosphate (R01562, EC 3.1.3.6). Catalysed by 5'/3'-nucleotidase: surE.
- 3'-UMP <=> Uridine. 3'-UMP + H2O <=> Uridine + Orthophosphate (R01877, EC 3.1.3.6). Catalysed by 5'/3'-nucleotidase: surE.
- Cyanate <=> Carbamate. Cyanate + H+ + HCO3- <=> CO2 + Carbamate (R03546, EC 4.2.1.104). Catalysed by cyanate lyase: cynS_1 (SFPGR_00610), cynS_2 (SFPGR_11630).
- Carbamate <=> Carbamoyl phosphate. ATP + Carbamate <=> ADP + Carbamoyl phosphate (R01395, EC 6.3.5.5). Catalysed by carbamoyl-phosphate synthase large subunit: carB; carbamoyl-phosphate synthase small subunit: carA.
- Hydrogen selenide <=> Selenophosphoric acid. ATP + Hydrogen selenide + H2O <=> AMP + Selenophosphoric acid + Orthophosphate (R03595, EC 2.7.9.3). Catalysed by selenide, water dikinase: selD (SFPGR_16820).
- Selenophosphoric acid <=> L-Selenocysteinyl-tRNA(Sec). L-Seryl-tRNA(Sec) + Selenophosphoric acid <=> L-Selenocysteinyl-tRNA(Sec) + Orthophosphate (R08219, EC 2.9.1.1). Catalysed by L-seryl-tRNA(Ser) seleniumtransferase: selA (SFPGR_17440).
- Glutaminyl-tRNA <=> L-Glutamine. ATP + L-Glutamine + tRNA(Gln) <=> AMP + Diphosphate + Glutaminyl-tRNA (R03652, EC 6.1.1.18). Catalysed by glutaminyl-tRNA synthetase: glnS (SFPGR_28560).
- Aminoacetone <=> Methylglyoxal. Aminoacetone + H2O + Oxygen <=> Methylglyoxal + Ammonia + Hydrogen peroxide (R02529, EC 1.4.3.4). Catalysed by monoamine oxidase: SFPGR_21500.
- Phylloquinone <=> Phylloquinol. Phylloquinone + NADH + H+ <=> Phylloquinol + NAD+ (R03816, EC 1.6.5.2). Catalysed by NAD(P)H dehydrogenase (quinone): wrbA.
- Glutaminyl-tRNA <=> L-Glutamyl-tRNA(Gln). Glutaminyl-tRNA + L-Glutamate + Orthophosphate + ADP <=> L-Glutamyl-tRNA(Gln) + L-Glutamine + ATP + H2O (R03905, EC 6.3.5.7). Catalysed by aspartyl-tRNA(Asn)/glutamyl-tRNA(Gln) amidotransferase subunit A: gatA (SFPGR_01240); aspartyl-tRNA(Asn)/glutamyl-tRNA(Gln) amidotransferase subunit B: gatB (SFPGR_01250); aspartyl-tRNA(Asn)/glutamyl-tRNA(Gln) amidotransferase subunit C: gatC (SFPGR_01230).
- 3'-CMP <=> Cytidine. 3'-CMP + H2O <=> Cytidine + Orthophosphate (R02370, EC 3.1.3.6). Catalysed by 5'/3'-nucleotidase: surE.
- Phenylpropanoate <=> cis-3-(Carboxy-ethyl)-3,5-cyclo-hexadiene-1,2-diol. Phenylpropanoate + Oxygen + NADH + H+ <=> cis-3-(Carboxy-ethyl)-3,5-cyclo-hexadiene-1,2-diol + NAD+ (R06782, EC 1.14.12.19). Catalysed by 3-phenylpropionate/trans-cinnamate dioxygenase ferredoxin reductase component: SFPGR_33330.
- 5-Hydroxykynurenamine <=> 4,6-Dihydroxyquinoline. 5-Hydroxykynurenamine + H2O + Oxygen <=> 4,6-Dihydroxyquinoline + Ammonia + Hydrogen peroxide + H2O (R04908, EC 1.4.3.4). Catalysed by monoamine oxidase: SFPGR_21500.
- 5-Hydroxykynurenamine <=> 5-Hydroxykynurenine. 5-Hydroxykynurenamine + CO2 <=> 5-Hydroxykynurenine (R04909, EC 4.1.1.28). Catalysed by aromatic-L-amino-acid/L-tryptophan decarboxylase: SFPGR_12930.
- L-Selenocystathionine <=> Selenohomocysteine. L-Selenocystathionine + H2O <=> Selenohomocysteine + Ammonia + Pyruvate (R04941, EC 4.4.1.13). Catalysed by cysteine-S-conjugate beta-lyase: SFPGR_14700.
- Selenohomocysteine <=> L-Selenomethionine. Selenohomocysteine + 5-Methyltetrahydropteroyltri-L-glutamate <=> L-Selenomethionine + Tetrahydropteroyltri-L-glutamate (R09365, EC 2.1.1.13, 2.1.1.14). Catalysed by 5-methyltetrahydrofolate--homocysteine methyltransferase: metH; 5-methyltetrahydropteroyltriglutamate--homocysteine methyltransferase: metE.
- L-Selenomethionine <=> Selenomethionyl-tRNA(Met). ATP + L-Selenomethionine + tRNA(Met) <=> AMP + Diphosphate + Selenomethionyl-tRNA(Met) (R04773, EC 6.1.1.10). Catalysed by methionyl-tRNA synthetase: metG (SFPGR_11970).
- Guanosine 3'-phosphate <=> Guanosine. Guanosine 3'-phosphate + H2O <=> Guanosine + Orthophosphate (R02148, EC 3.1.3.6). Catalysed by 5'/3'-nucleotidase: surE.
- trans-3-Chloroallyl aldehyde <=> trans-3-Chloro-2-propene-1-ol. trans-3-Chloro-2-propene-1-ol + NAD+ <=> trans-3-Chloroallyl aldehyde + NADH + H+ (R05233, EC 1.1.1.1). Catalysed by S-(hydroxymethyl)glutathione dehydrogenase / alcohol dehydrogenase: adhI.
- cis-3-Chloroallyl aldehyde <=> cis-3-Chloro-2-propene-1-ol. cis-3-Chloro-2-propene-1-ol + NAD+ <=> cis-3-Chloroallyl aldehyde + NADH + H+ (R05234, EC 1.1.1.1). Catalysed by S-(hydroxymethyl)glutathione dehydrogenase / alcohol dehydrogenase: adhI.
- Chloroacetic acid <=> Glycolate. Chloroacetic acid + H2O <=> Glycolate + Hydrochloric acid (R05287, EC 3.8.1.2). Catalysed by 2-haloacid dehalogenase: SFPGR_05320.
- Biuret <=> Urea-1-carboxylate. Biuret + H2O <=> Urea-1-carboxylate + Ammonia (R05563, EC 3.5.1.84). Catalysed by biuret amidohydrolase: SFPGR_15880.
- (R)-Lipoate <=> Lipoyl-AMP. ATP + (R)-Lipoate <=> Diphosphate + Lipoyl-AMP (R07770, EC 6.3.1.20). Catalysed by lipoate---protein ligase: SFPGR_29370.
- (S)-2-Aminobutanoate <=> 2-Oxobutanoate. (S)-2-Aminobutanoate + 2-Oxoglutarate <=> 2-Oxobutanoate + L-Glutamate (R10991, EC 2.6.1.42). Catalysed by branched-chain amino acid aminotransferase: ilvE.
- (S)-2-Aminobutanoate <=> gamma-L-Glutamyl-L-2-aminobutyrate. ATP + L-Glutamate + (S)-2-Aminobutanoate <=> ADP + Orthophosphate + gamma-L-Glutamyl-L-2-aminobutyrate (R10993, EC 6.3.2.2). Catalysed by glutamate---cysteine ligase: gshA.
- gamma-L-Glutamyl-L-2-aminobutyrate <=> Ophthalmate. ATP + gamma-L-Glutamyl-L-2-aminobutyrate + Glycine <=> ADP + Orthophosphate + Ophthalmate (R10994, EC 6.3.2.3). Catalysed by glutathione synthase: gshB.
- (R)-Lipoate <=> Enzyme N6-(lipoyl)lysine. ATP + (R)-Lipoate + [Lipoyl-carrier protein]-L-lysine <=> Protein N6-(lipoyl)lysine + AMP + Diphosphate (R11143, EC 6.3.1.20). Catalysed by lipoate---protein ligase: SFPGR_29370.
- Oxamate <=> Oxalate. Oxamate + H2O <=> Oxalate + Ammonia (R11617, EC 3.5.1.126). Catalysed by oxamate amidohydrolase: SFPGR_24780.
- H. pylori KDO2-lipid IVA <=> Stearoyl-KDO2-lipid IVA. Octadecanoyl-[acyl-carrier protein] + H. pylori KDO2-lipid IVA <=> Stearoyl-KDO2-lipid IVA + Acyl-carrier protein (R12193, EC 2.3.1.-). Catalysed by Kdo2-lipid IVA lauroyltransferase/acyltransferase: SFPGR_00840, SFPGR_00850.
- Acyl-[acyl-carrier protein] <=> Acyl phosphate. Acyl-[acyl-carrier protein] + Orthophosphate <=> Acyl phosphate + Acyl-carrier protein (R12240, EC 2.3.1.274). Catalysed by phosphate acyltransferase: plsX (SFPGR_22740).
- (R)-Lipoate <=> Lipoylprotein. ATP + (R)-Lipoate + Glycine cleavage system H <=> Lipoylprotein + AMP + Diphosphate (R12433, EC 6.3.1.20). Catalysed by lipoate---protein ligase: SFPGR_29370.
- Dihydrolipoate <=> Dihydrolipoyl-AMP. ATP + Dihydrolipoate <=> Dihydrolipoyl-AMP + Diphosphate (R12434). Catalysed by lipoate---protein ligase: SFPGR_29370.
- Acyl-[acyl-carrier protein] + Malonyl-[acyl-carrier protein] <=> 3-Oxoacyl-[acyl-carrier protein] + CO2 + Acyl-carrier protein (R02768, EC 2.3.1.179, 2.3.1.41). Catalysed by 3-oxoacyl-[acyl-carrier-protein] synthase I: fabF_1; 3-oxoacyl-[acyl-carrier-protein] synthase II: SFPGR_16730, fabF_2.

Other genes on the map
- ccoN (SFPGR_02890): cytochrome c oxidase, cbb3-type subunit I [K00404; EC 7.1.1.9]
- SFPGR_24320: cytochrome c oxidase, cbb3-type subunit I [K00404; EC 7.1.1.9]
- fixO (SFPGR_02900): cytochrome c oxidase, cbb3-type subunit II [K00405]
- ccoO2 (SFPGR_24330): cbb3-type cytochrome c oxidase subunit II [K00405]
- fixP (SFPGR_02920): Cbb3-type cytochrome c oxidase subunit FixP [K00406]
- SFPGR_24350: hypothetical protein [K00406]
- SFPGR_24340: hypothetical protein [K00407]
- petA_1 (SFPGR_04720): ubiquinol-cytochrome c reductase iron-sulfur subunit [K00411; EC 7.1.1.8]
- petA_2 (SFPGR_17620): ubiquinol-cytochrome c reductase iron-sulfur subunit [K00411; EC 7.1.1.8]
- petA_3 (SFPGR_32140): ubiquinol-cytochrome c reductase iron-sulfur subunit [K00411; EC 7.1.1.8]
- SFPGR_17630: cytochrome b [K00412]
- petC (SFPGR_17640): cytochrome c [K00413]
- SFPGR_34660: aminotransferase [K00507; EC 1.14.19.1]
- SFPGR_23390: plasma-membrane proton-efflux P-type ATPase [K01535; EC 7.1.2.1]
- atpB_1 (SFPGR_16150): ATP synthase subunit a [K02108]
- atpB_2 (SFPGR_34890): ATP synthase subunit a [K02108]
- atpF_1 (SFPGR_16170): ATP synthase subunit b [K02109]
- atpF_2 (SFPGR_34870): ATP synthase subunit b [K02109]
- atpE_1 (SFPGR_16160): ATP synthase subunit c [K02110]
- atpE_2 (SFPGR_34880): ATP synthase subunit c [K02110]
- atpA_1 (SFPGR_16190): ATP synthase subunit alpha [K02111; EC 7.1.2.2, 7.2.2.1]
- atpA_2 (SFPGR_34850): ATP synthase subunit alpha [K02111; EC 7.1.2.2, 7.2.2.1]
- atpD_1 (SFPGR_16200): ATP synthase subunit beta [K02112; EC 7.1.2.2, 7.2.2.1]
- atpD_2 (SFPGR_34830): ATP synthase subunit beta [K02112; EC 7.1.2.2, 7.2.2.1]
- atpH_1 (SFPGR_16180): ATP synthase subunit delta [K02113]
- atpH_2 (SFPGR_34860): ATP synthase subunit delta [K02113]
- atpC_1 (SFPGR_16220): ATP synthase epsilon chain [K02114]
- atpC_2 (SFPGR_34820): ATP synthase epsilon chain [K02114]
- atpG_1 (SFPGR_16210): ATP synthase gamma chain [K02115]
- atpG_2 (SFPGR_34840): ATP synthase gamma chain [K02115]
- SFPGR_02810: cytochrome c oxidase assembly protein [K02258]
- coxA (SFPGR_02800): cytochrome c oxidase subunit 1 [K02274; EC 7.1.1.9]
- SFPGR_02790: cytochrome c oxidase subunit 2 [K02275; EC 7.1.1.9]
- SFPGR_02830: MFS transporter [K02276; EC 7.1.1.9]
- SFPGR_10930: heptosyltransferase [K02843; EC 2.4.99.24]
- SFPGR_10940: hypothetical protein [K02849; EC 2.4.99.25]
- ftsI (SFPGR_32020): peptidoglycan synthetase [K03587; EC 3.4.16.4]
- mtgA (SFPGR_00210): monofunctional biosynthetic peptidoglycan transglycosylase [K03814; EC 2.4.99.28]
- SFPGR_30720: penicillin-binding protein [K05366; EC 2.4.99.28, 3.4.16.4]
- pbpC (SFPGR_15290): penicillin-binding protein 1C [K05367; EC 2.4.99.28]
- mrdA (SFPGR_01190): penicillin-binding protein 2 [K05515; EC 3.4.16.4]
- SFPGR_01160: peptidase [K07258; EC 3.4.16.4]
- SFPGR_15350: peptidase [K07258; EC 3.4.16.4]
- SFPGR_32350: D-alanyl-D-alanine carboxypeptidase [K07259; EC 3.4.16.4, 3.4.21.-]
- SFPGR_33060: cytochrome c551 [K08738]
- SFPGR_19860: hypothetical protein [K24843]

Modules complete in this genome
- Valine/isoleucine biosynthesis, pyruvate => valine / 2-oxobutanoate => isoleucine (M00019)
- Serine biosynthesis, glycerate-3P => serine (M00020)
- Cysteine biosynthesis, serine => cysteine (M00021)
- Shikimate pathway, phosphoenolpyruvate + erythrose-4P => chorismate (M00022)
- Tryptophan biosynthesis, chorismate => tryptophan (M00023)
- Tetrahydrofolate biosynthesis, GTP => THF (M00126)
- Histidine biosynthesis, PRPP => histidine (M00026)
- Ornithine biosynthesis, glutamate => ornithine (M00028)
- De novo purine biosynthesis, PRPP + glutamine => IMP (M00048)
- Adenine ribonucleotide biosynthesis, IMP => ADP,ATP (M00049)
- Guanine ribonucleotide biosynthesis, IMP => GDP,GTP (M00050)
- Pyrimidine ribonucleotide biosynthesis, UMP => UDP/UTP,CDP/CTP (M00052)
- Cytochrome c oxidase, cbb3-type (M00156)
- Deoxyribonucleotide biosynthesis, ADP/GDP/CDP/UDP => dATP/dGTP/dCTP/dUTP (M00053)
- CMP-KDO biosynthesis, ribulose-5P => CMP-KDO (M00063)
- ADP-LDmanHep biosynthesis, sedoheptulose-7P => ADP-LDmanHep (M00064)
- NADH:quinone oxidoreductase, prokaryotes (M00144)
- Succinate dehydrogenase, prokaryotes (M00149)
- Citrate cycle, first carbon oxidation, oxaloacetate => 2-oxoglutarate (M00010)
- Glycolysis, core module involving three-carbon compounds (M00002)
- Pentose phosphate pathway (Pentose phosphate cycle) (M00004)
- PRPP biosynthesis, ribose-5P => PRPP (M00005)
- Pentose phosphate pathway, oxidative phase, glucose-6P => ribulose-5P (M00006)
- Glycolysis (Embden-Meyerhof pathway), glucose => pyruvate (M00001)
- NAD biosynthesis, aspartate => quinolinate => NAD (M00115)
- Ubiquinone biosynthesis, prokaryotes, chorismate (+ polyprenyl-PP) => ubiquinol (M00117)
- Glutathione biosynthesis, glutamate => glutathione (M00118)
- Pentose phosphate pathway, non-oxidative phase, fructose-6P => ribose-5P (M00007)
- Proline biosynthesis, glutamate => proline (M00015)
- Lysine biosynthesis, succinyl-DAP pathway, aspartate => lysine (M00016)
- Threonine biosynthesis, aspartate => homoserine => threonine (M00018)
- Coenzyme A biosynthesis, pantothenate => CoA (M00120)
- Heme biosynthesis, plants and bacteria, glutamate => heme (M00121)
- Cobalamin biosynthesis, cobyrinate a,c-diamide => cobalamin (M00122)
- Biotin biosynthesis, pimeloyl-ACP/CoA => biotin (M00123)
- Cytochrome bc1 complex respiratory unit (M00151)
- Cytochrome c oxidase, prokaryotes (M00155)
- UDP-Glc biosynthesis, Glc => UDP-Glc (M00549)
- Glycine cleavage system (M00621)
- Assimilatory nitrate reduction, nitrate => ammonia (M00531)
- Sulfur oxidation, SOX system, thiosulfate => sulfate (M00595)
- Isoleucine biosynthesis, threonine => 2-oxobutanoate => isoleucine (M00570)
- Pimeloyl-ACP biosynthesis, BioC-BioH pathway, malonyl-ACP => pimeloyl-ACP (M00572)
- F-type ATPase, prokaryotes and chloroplasts (M00157)
- Leucine biosynthesis, 2-oxoisovalerate => 2-oxoisocaproate (M00432)
- Fatty acid biosynthesis, initiation (M00082)
- Fatty acid biosynthesis, elongation (M00083)
- Phosphatidylethanolamine (PE) biosynthesis, PA => PS => PE (M00093)
- Reductive pentose phosphate cycle (Calvin cycle) (M00165)
- Arginine biosynthesis, ornithine => arginine (M00844)
- dTDP-L-Rha biosynthesis, Glc-1P => dTDP-L-Rha (M00793)
- Glycogen biosynthesis, glucose-1P => glycogen/starch (M00854)
- Lipoic acid biosynthesis, plants and bacteria, octanoyl-ACP => dihydrolipoyl-E2/H (M00881)
- Molybdenum cofactor biosynthesis, GTP => molybdenum cofactor (M00880)
- Pyrimidine deoxyribonucleotide biosynthesis, UDP => dTTP (M00938)
- UDP-GlcNAc biosynthesis, prokaryotes, Fru-6P => UDP-GlcNAc (M00909)
- UDP-MurNAc biosynthesis, Fru-6P => UDP-MurNAc (M00995)
- UDP-GalNAcA biosynthesis, UDP-GlcNAc => UDP-GalNAcA (M01036)
- PreQ1 biosynthesis, GTP => 7-Aminomethyl-7-deazaguanine (M00988)
- UDP-GlcA/GalA biosynthesis, UDP-Glc => UDP-GlcA => UDP-GalA (M00999)
- UDP-MurNAc biosynthesis, anhMurNAc => UDP-MurNAc (M00996)
- GDP-Man biosynthesis, Fru-6P => GDP-Man (M01000)

Related pathways
- Glycolysis / Gluconeogenesis; Citrate cycle (TCA cycle); Pentose phosphate pathway; Pentose and glucuronate interconversions; Fructose and mannose metabolism; Galactose metabolism; Ascorbate and aldarate metabolism; Fatty acid biosynthesis; Fatty acid degradation; Ubiquinone and other terpenoid-quinone biosynthesis; Oxidative phosphorylation; Arginine biosynthesis; Purine metabolism; Pyrimidine metabolism; Alanine, aspartate and glutamate metabolism; Glycine, serine and threonine metabolism; Monobactam biosynthesis; Cysteine and methionine metabolism; Valine, leucine and isoleucine degradation; Valine, leucine and isoleucine biosynthesis; Lysine biosynthesis; Lysine degradation; Arginine and proline metabolism; Carbapenem biosynthesis; Histidine metabolism; Tyrosine metabolism; Phenylalanine metabolism; Benzoate degradation; Tryptophan metabolism; Phenylalanine, tyrosine and tryptophan biosynthesis; Novobiocin biosynthesis; Phenazine biosynthesis; beta-Alanine metabolism; Selenocompound metabolism; D-Amino acid metabolism; Glutathione metabolism; Starch and sucrose metabolism; Amino sugar and nucleotide sugar metabolism; Streptomycin biosynthesis; Polyketide sugar unit biosynthesis; Acarbose and validamycin biosynthesis; Lipopolysaccharide biosynthesis; O-Antigen nucleotide sugar biosynthesis; Exopolysaccharide biosynthesis; Peptidoglycan biosynthesis; Teichoic acid biosynthesis; Glycerolipid metabolism; Inositol phosphate metabolism; Glycerophospholipid metabolism; Pyruvate metabolism; Toluene degradation; Chloroalkane and chloroalkene degradation; Naphthalene degradation; Aminobenzoate degradation; Glyoxylate and dicarboxylate metabolism; Nitrotoluene degradation; Propanoate metabolism; Butanoate metabolism; C5-Branched dibasic acid metabolism; One carbon pool by folate; Methane metabolism; Carbon fixation by Calvin cycle; Other carbon fixation pathways; Thiamine metabolism; Riboflavin metabolism; Vitamin B6 metabolism; Nicotinate and nicotinamide metabolism; Pantothenate and CoA biosynthesis; Biotin metabolism; Lipoic acid metabolism; Folate biosynthesis; Atrazine degradation; Porphyrin metabolism; Terpenoid backbone biosynthesis; Carotenoid biosynthesis; Pinene, camphor and geraniol degradation; Nitrogen metabolism; Sulfur metabolism; Biosynthesis of various plant secondary metabolites; Biosynthesis of unsaturated fatty acids
